Aminosugar metabolism in Streptococcus pneumoniae GA47281
Subsystem of AGORA2 Streptococcus pneumoniae GA47281, a genome-scale metabolic model of Streptococcus pneumoniae GA47281, version 2.01. It holds 15 reactions and 18 genes.

- N-acetylneuraminate => N-acetyl-D-mannosamine + Pyruvate in the cytosol. N-Acetylneuraminate lyase (EC 4.1.3.3), encoded by SPAR90_RS10975. Rhea 23299; KEGG R01811; MetaNetX MNXR95296.
- N-acetyl-D-mannosamine + ATP => N-acetyl-D-mannosamine 6-phosphate(2-) + ADP + H+ in the cytosol. N-Acetyl-D-Mannosamine Kinase (EC 2.7.1.60), encoded by SPAR90_RS10970 or SPAR90_RS13375. Rhea 25256; KEGG R02705; MetaNetX MNXR95805.
- N-acetyl-D-mannosamine 6-phosphate(2-) <=> N-acetyl-D-glucosamine 6-phosphate(2-) in the cytosol. N-acetylmannosamine 6-phosphate epimerase (EC 5.1.3.9), encoded by SPAR90_RS11010. MetaNetX MNXR81674.
- N-acetyl-D-glucosamine 6-phosphate(2-) + H2O => Acetate + D-Glucosamine 6-phosphate in the cytosol. N-Acetylglucosamine-6-Phosphate Deacetylase (EC 3.5.1.25), encoded by SPAR90_RS03280. Rhea 22939; KEGG R02059; MetaNetX MNXR95528.
- D-Glucosamine 6-phosphate + H2O => D-Fructose 6-phosphate + Ammonium in the cytosol. Glucosamine-6-Phosphate Deaminase (EC 3.5.99.6), encoded by SPAR90_RS09710. Rhea 12175; KEGG R00765; MetaNetX MNXR99905.
- D-Fructose 6-phosphate + L-glutamine => D-Glucosamine 6-phosphate + L-glutamate in the cytosol. Glutamine-Fructose-6-Phosphate Transaminase (EC 2.6.1.16), encoded by 760831.3.300.peg. MetaNetX MNXR100107.
- H2O + UDP-N-acetyl-alpha-D-glucosamine(2-) <=> N-acetyl-D-mannosamine + H+ + UDP in the cytosol. UDP-N-acetyl-D-glucosamine 2-epimerase (Hydrolysis) (EC 3.2.1.183, 5.1.3.14, 5.1.3.7), encoded by SPAR90_RS05170. KEGG R00414; MetaNetX MNXR105025.
- N,N-diacetylchitobiose + H2O <=> 2 N-acetyl-D-glucosamine in the cytosol. Hexosaminidase (EC 3.2.1.52), encoded by SPAR90_RS03715. MetaNetX MNXR5635.
- N-acetylneuraminate + CTP => CMP-N-acetyl-beta-neuraminate(2-) + Diphosphate in the cytosol. CMP Sialic Acid Synthase (EC 2.7.7.43), encoded by SPAR90_RS07145. MetaNetX MNXR68555.
- N-Acetyl-D-glucosamine 1-phosphate + H+ + UTP => Diphosphate + UDP-N-acetyl-alpha-D-glucosamine(2-) in the cytosol. UDP-N-Acetylglucosamine Diphosphorylase (EC 2.7.7.23), encoded by 760831.3.996_5_4.peg. MetaNetX MNXR105033.
- UDP-N-acetyl-alpha-D-glucosamine(2-) <=> UDP-N-acetyl-D-mannosamine in the cytosol. UDP-N-acetylglucosamine 2-epimerase (EC 5.1.3.14), encoded by SPAR90_RS05170. MetaNetX MNXR55976.
- UDP-N-acetyl-D-mannosamine + Undecaprenyl diphospho N-acetyl-glucosamine <=> N-Acetyl-beta-D-mannosaminyl-1,4-N-acetyl-D- glucosaminyldiphosphoundecaprenol + H+ + UDP in the cytosol. beta-1,4-N-acetylmannosaminyltransferase (EC 2.4.1.187), encoded by SPAR90_RS05145. MetaNetX MNXR71097.
- UDP-N-acetyl-alpha-D-glucosamine(2-) <=> UDP-N-acetyl-D-galactosamine(2-) in the cytosol. UDP-N-Acetylglucosamine 4-Epimerase (EC 5.1.3.7), encoded by SPAR90_RS11775 or SPAR90_RS10610 or SPAR90_RS11605. MetaNetX MNXR55978.
- Phosphoenolpyruvate + UDP-N-acetyl-alpha-D-glucosamine(2-) <=> phosphate + UDP-N-acetyl-3-O-(1-carboxyvinyl)-D-glucosamine in the cytosol. UDP-N-acetylglucosamine 1-carboxyvinyltransferase (EC 2.5.1.7), encoded by SPAR90_RS12520 or SPAR90_RS08450. MetaNetX MNXR55980.
- UDP-D-galactose(2-) => UDP-D-galacto-1,4-furanose in the cytosol. UDPgalactopyranose mutase (EC 5.4.99.9), encoded by SPAR90_RS14205. MetaNetX MNXR55999.

Genes: SPAR90_RS10975, SPAR90_RS03280, SPAR90_RS03715, SPAR90_RS11010, SPAR90_RS10970, SPAR90_RS13375, SPAR90_RS07145, SPAR90_RS09710, 760831.3.300.peg, SPAR90_RS05145, SPAR90_RS05170, SPAR90_RS11775, SPAR90_RS10610, SPAR90_RS11605, SPAR90_RS12520, SPAR90_RS08450, 760831.3.996_5_4.peg, SPAR90_RS14205